One subsystem of SRR9206296.asm1 (Gibbons-Lab/2021_microbiome_course_data), a genome-scale metabolic model of an organism or community that the file does not name: 6 reactions and 4 genes.
The model file names no subsystems; reactions are grouped by the subsystem or pathway that their identifiers have in BiGG, VMH, KEGG or MetaCyc, so a group may be only a fragment of its pathway.

reaction | equation | compartment | EC | gene rule | PMID
Aldehyde dehydrogenase  pentanal  NAD | H2O + NAD+ + Pentanal -> 2 H+ + NADH + Pentanoate | cytosol | 1.2.1.19, 1.2.1.24, 1.2.1.3 | - | -
FORAMD | Formamide + H2O -> Formate + Ammonium | cytosol | 3.5.1.49 | - | -
Inositol catabolic reactions  lumped | 2-Inosose + ATP -> ADP + Dihydroxyacetone phosphate + 2 H+ + Malonate semialdehyde | cytosol | - | k141_50_214 | -
Alpha N arabinofuranosidase | Alpha L Arabinan + 3 H2O -> 3 L-Arabinose | extracellular space | - | k141_37_21 | -
B phosphoglucomutase | Beta D glucose 6 phosphate <-> Beta D Glucose 1 phosphate | cytosol | 5.4.2.6 | k141_49_20 | -
Succinate dehydrogenase | FADH2 [cytosol] + 2 H+ [extracellular space] + Menaquinone 7 [cytosol] -> FAD [cytosol] + 2 H+ [cytosol] + Menaquinol 7 [cytosol] | several | - | k141_2_105 | -

Genes: k141_50_214, k141_37_21, k141_49_20, k141_2_105

Subsystem: Carbohydrates and related molecules